One subsystem of AGORA2 Staphylococcus aureus subsp aureus H19, a genome-scale metabolic model of Staphylococcus aureus subsp aureus H19, version 2.01: 11 reactions and 11 genes.

1. acyl-carrier protein synthase, EC 2.7.8.7
   apoprotein + CoA -> acyl carrier protein + H+ + adenosine 3,5-bismonophosphate(4-)  (cytosol)
   Genes: SAUG_RS19295

2. 3-methyl-2-oxobutanoate hydroxymethyltransferase, EC 2.1.2.11
   3-methyl-2-oxobutanoate + H2O + 5,10-Methylenetetrahydrofolate -> 2-Dehydropantoate + 5,6,7,8-Tetrahydrofolate  (cytosol)
   Genes: 585155.3.150.peg

3. 2-dehydropantoate 2-reductase, EC 1.1.1.169
   2-Dehydropantoate + H+ + NADPH -> NADP+ + (R)-Pantoate  (cytosol)
   Genes: 585155.3.151.peg or 585155.3.992.peg

4. pantothenate synthase, EC 6.3.2.1
   beta-alanine + ATP + (R)-Pantoate -> AMP + H+ + (R)-Pantothenate + Diphosphate  (cytosol)
   Genes: 585155.3.149.peg

5. Pantothenate Kinase, EC 2.7.1.33
   ATP + (R)-Pantothenate -> D-4-Phosphopantothenate + ADP + H+  (cytosol)
   Genes: 585155.3.2749_8.peg

6. Phosphopantothenate-Cysteine Ligase, EC 6.3.2.-, 6.3.2.5
   D-4-Phosphopantothenate + ATP + L-cysteine -> N-((R)-4-Phosphopantothenoyl)-L-cysteine + AMP + H+ + Diphosphate  (cytosol)
   Genes: SAUG_RS14080

7. Phosphopantothenoylcysteine Decarboxylase, EC 4.1.1.36
   N-((R)-4-Phosphopantothenoyl)-L-cysteine + H+ -> CO2 + Pantetheine 4-phosphate  (cytosol)
   Genes: 585155.3.1389.peg or 585155.3.2054.peg

8. Phosphopantetheine Adenylyltransferase (Ec 2.7.7.3)
   ATP + H+ + Pantetheine 4-phosphate -> Dephospho-CoA + Diphosphate  (cytosol)
   Genes: 585155.3.1297_15.peg

9. Dephospho Coenzyme A Kinase, EC 2.7.1.24
   ATP + Dephospho-CoA -> ADP + CoA + H+  (cytosol)
   Genes: 585155.3.1905_12.peg

10. ATP:Pantothenate 4-Phosphotransferase, EC 2.7.1.33
   ATP + pantetheine <-> ADP + H+ + Pantetheine 4-phosphate  (cytosol)
   Genes: 585155.3.2749_8.peg

11. (R)-4-Phosphopantothenate:L-Cysteine Ligase Ec:6.3.2.5
   D-4-Phosphopantothenate + CTP + L-cysteine -> N-((R)-4-Phosphopantothenoyl)-L-cysteine + CMP + H+ + Diphosphate  (cytosol)
   Genes: 585155.3.1389.peg

Genes: SAUG_RS19295, 585155.3.1905_12.peg, 585155.3.151.peg, 585155.3.992.peg, 585155.3.150.peg, 585155.3.149.peg, 585155.3.2749_8.peg, 585155.3.1389.peg, 585155.3.2054.peg, SAUG_RS14080, 585155.3.1297_15.peg

Subsystem: CoA synthesis